One subsystem of AGORA2 Escherichia coli 99 0672, a genome-scale metabolic model of Escherichia coli 99 0672, version 2.01: 30 reactions and 33 genes.

reaction | equation | compartment | EC | gene rule | PMID
3-deoxy-D-manno-octulosonic-acid 8-phosphate synthease, reversible | D-Arabinose 5-phosphate + H2O + Phosphoenolpyruvate <=> 3-Deoxy-D-manno-octulosonate 8-phosphate + phosphate | cytosol | 2.5.1.55 | BD83_RS17430 | -
3-deoxy-manno-octulosonate-8-phosphatase | H2O + 3-Deoxy-D-manno-octulosonate 8-phosphate => 3-Deoxy-D-manno-2-octulosonate + phosphate | cytosol | 3.1.3.45 | BD83_RS06710 | -
3-deoxy-manno-octulosonate cytidylyltransferase | CTP + 3-Deoxy-D-manno-2-octulosonate => CMP-3-deoxy-D-manno-octulosonate + Diphosphate | cytosol | 2.7.7.38 | (BD83_RS20310 or WP_000011613.1) or (BD83_RS16270 or BD83_RS24450 or WP_000890958.1 or WP_000922446.1) | -
3-deoxy-D-manno-octulosonic acid transferase | CMP-3-deoxy-D-manno-octulosonate + KDO-lipid IV(A) <=> CMP + H+ + KDO(2)-lipid IV(A) | cytosol | 2.4.99.13 | - | -
Endotoxin Synthesis (lauroyl transferase) | Dodecanoyl-ACP (n-C12:0ACP) + KDO(2)-lipid IV(A) => acyl carrier protein + KDO(2)-lipid IV(A) with laurate | cytosol | 2.3.1.- | BD83_RS18725 or BD83_RS10565 or BD83_RS13925 or BD83_RS00095 | -
Endotoxin Synthesis (myristoyl transferase) | KDO(2)-lipid IV(A) with laurate + Myristoyl-ACP (n-C14:0ACP) => acyl carrier protein + KDO(2)-lipid (A) | cytosol | 2.3.1.- | - | -
heptosyltransferase I (LPS core synthesis) | ADP-L-glycero-D-manno-heptose + KDO(2)-lipid (A) => ADP + H+ + heptosyl-kdo2-lipidA | cytosol | 2.4.1.- | BD83_RS04625 | -
heptosyltransferase II (LPS core synthesis) | ADP-L-glycero-D-manno-heptose + heptosyl-kdo2-lipidA => ADP + H+ + heptosyl-heptosyl-kdo2-lipidA | cytosol | 2.4.1.- | BD83_RS04630 | -
LPS heptose kinase I (LPS core synthesis) | ATP + heptosyl-heptosyl-kdo2-lipidA => ADP + H+ + phospho-heptosyl-heptosyl-kdo2-lipidA | cytosol | 2.7.1.166 | BD83_RS04595 | -
heptosyltransferase III (LPS core synthesis) | ADP-L-glycero-D-manno-heptose + phospho-heptosyl-heptosyl-kdo2-lipidA => ADP + H+ + heptosyl-phospho-heptosyl-heptosyl-kdo2-lipidA | cytosol | 2.4.1.- | BD83_RS04585 | -
LPS heptose kinase II (LPS core synthesis) | ATP + heptosyl-phospho-heptosyl-heptosyl-kdo2-lipidA => ADP + H+ + phospho-heptosyl-phospho-heptosyl-heptosyl-kdo2-lipidA | cytosol | 2.7.1.167 | BD83_RS04605 | -
3-deoxy-D-manno-octulosonic acid transferase III (LPS core biosynthesis) | CMP-3-deoxy-D-manno-octulosonate + phospho-heptosyl-phospho-heptosyl-heptosyl-kdo2-lipidA => CMP + H+ + kdo-phospho-heptosyl-phospho-heptosyl-heptosyl-kdo2-lipidA | cytosol | 2.4.99.12 | - | -
rhamnosyltransferase I (LPS core biosynthesis) | dTDP-L-rhamnose + kdo-phospho-heptosyl-phospho-heptosyl-heptosyl-kdo2-lipidA => dTDP + H+ + inner core oligosaccharide lipid A (E coli) | cytosol | 2.4.1.- | - | -
glucosyltransferase I (LPS core synthesis) | inner core oligosaccharide lipid A (E coli) + UDPglucose => glucosyl-inner core oligosaccharide lipid A + H+ + UDP | cytosol | 2.4.1.- | BD83_RS04590 | -
galactosyltransferase I (LPS core synthesis) | glucosyl-inner core oligosaccharide lipid A + UDPglucose => galactosyl-glucosyl-inner core oligosaccharide lipid A + H+ + UDP | cytosol | 2.4.1.- | - | -
glucosyltransferase II (LPS core synthesis) | galactosyl-glucosyl-inner core oligosaccharide lipid A + UDPglucose => glucosyl-galactosyl-glucosyl-inner core oligosaccharide lipid A + H+ + UDP | cytosol | 2.4.1.- | BD83_RS04600 | -
glucosyltransferase III (LPS core synthesis) | glucosyl-galactosyl-glucosyl-inner core oligosaccharide lipid A + UDPglucose => glucosyl-glucosyl-galactosyl-glucosyl-inner core oligosaccharide lipid A + H+ + UDP | cytosol | 2.4.1.- | - | -
heptosyltransferase IV (LPS core synthesis) | ADP-L-glycero-D-manno-heptose + glucosyl-glucosyl-galactosyl-glucosyl-inner core oligosaccharide lipid A => ADP + core oligosaccharide lipid A + H+ | cytosol | 2.4.1.56 | BD83_RS04615 | -
3-deoxy-D-manno-octulosonic acid transferase | CMP-3-deoxy-D-manno-octulosonate + 2,3,23-Tetrakis(beta-hydroxymyristoyl)-D-glucosaminyl-1,6-beta-D-glucosamine 1,4-bisphosphate => CMP + H+ + KDO-lipid IV(A) | cytosol | 2.4.99.12 | - | -
sedoheptulose 7-phosphate isomerase (reversible) | Sedoheptulose 7-phosphate <=> D-Glycero-D-manno-heptose 7-phosphate | cytosol | 5.3.1.- | - | -
D-glycero-D-manno-heptose 7-phosphate kinase | ATP + D-Glycero-D-manno-heptose 7-phosphate => ADP + D-Glycero-D-manno-heptose 1,7-bisphosphate + H+ | cytosol | 2.7.1.167, 2.7.7.70 | - | -
D-glycero-D-manno-heptose 1,7-bisphosphate phosphatase | D-Glycero-D-manno-heptose 1,7-bisphosphate + H2O => D-Glycero-D-manno-heptose 1-phosphate + phosphate | cytosol | 3.1.3.82, 3.1.3.83 | BD83_RS24320 or WP_001302045.1 | -
D-glycero-D-manno-hepose 1-phosphate adenyltransferase | ATP + D-Glycero-D-manno-heptose 1-phosphate + H+ => ADP-D-glycero-D-manno-heptose + Diphosphate | cytosol | 2.7.1.167, 2.7.7.70 | - | -
ADP-D-glycero-D-manno-heptose epimerase | ADP-D-glycero-D-manno-heptose => ADP-L-glycero-D-manno-heptose | cytosol | 5.1.3.20 | BD83_RS04635 or (WP_010917885.1 or WP_001301833.1) | -
dTDP-4-dehydrorhamnose reductase, reversible | dTDP-4-dehydro-6-deoxy-L-mannose(2-) + H+ + NADPH <=> dTDP-L-rhamnose + NADP+ | cytosol | 1.1.1.133 | - | -
UDP-3-O-acetylglucosamine deacetylase | H2O + UDP-3-O-(3-hydroxytetradecanoyl)-N-acetylglucosamine => Acetate + UDP-3-O-(3-hydroxytetradecanoyl)-D-glucosamine | cytosol | 3.5.1.108 | WP_000595482.1 or BD83_RS24815 | -
UDP-3-O-(3-hydroxymyristoyl)glucosamine acyltransferase | (R)-3-Hydroxytetradecanoyl-[acyl-carrier protein] + UDP-3-O-(3-hydroxytetradecanoyl)-D-glucosamine => acyl carrier protein + H+ + UDP-2,3-bis(3-hydroxytetradecanoyl)glucosamine | cytosol | 2.3.1.191 | BD83_RS24430 | -
Lipid A disaccaride synthase | 2,3-Bis(3-hydroxytetradecanoyl)-beta-D-glucosaminyl 1-phosphate + UDP-2,3-bis(3-hydroxytetradecanoyl)glucosamine => H+ + Lipid A Disaccharide + UDP | cytosol | 2.4.1.182 | WP_000139661.1 or BD83_RS24415 | -
Tetraacyldisaccharide 4kinase | ATP + Lipid A Disaccharide => ADP + H+ + 2,3,23-Tetrakis(beta-hydroxymyristoyl)-D-glucosaminyl-1,6-beta-D-glucosamine 1,4-bisphosphate | cytosol | 2.7.1.130 | WP_000570541.1 or BD83_RS20325 | -
UDP-sugar hydrolase | H2O + UDP-2,3-bis(3-hydroxytetradecanoyl)glucosamine => 2 H+ + 2,3-Bis(3-hydroxytetradecanoyl)-beta-D-glucosaminyl 1-phosphate + UMP | cytosol | 3.6.1.45 | BD83_RS22405 | -

Subsystem: Lipopolysaccharide biosynthesis